1717.381 (emmamglass/ProbioticsAndWomensHealth): Phenylalanine, tyrosine and tryptophan biosynthesis
Organism: Corynebacterium diphtheriae
18 reactions and 25 genes.
The model file names no subsystems; reactions are grouped by the subsystem or pathway that their identifiers have in BiGG, VMH, KEGG or MetaCyc, so a group may be only a fragment of its pathway.
Gene identifiers with a prefix, such as cun:Cul210932_2191, appear to be sequence matches in KEGG and can belong to other species.

reaction | equation | compartment | EC | gene rule | PMID
L-Arogenate hydro-lyase (decarboxylating) | Pretyrosine + H+ => L-Phenylalanine + H2O + CO2 | cytosol | 4.2.1.51, 4.2.1.91 | cun:Cul210932_2191 or cdh:CDB402_2093 or chro:CXB49_20960 or pfe:PSF113_2563 | -
Shikimate 5-Dehydrogenase | Shikimate + NADP <=> 3-Dehydroshikimate + NADPH + H+ | cytosol | 1.1.1.25, 1.1.1.282 | ptp:RCA23_c30470 or cdb:CDBH8_0977 or cdip:ERS451417_01347 | -
3-DEHYDROQUINATE-DEHYDRATASE-RXN | 5-Dehydroquinate <=> H2O + 3-Dehydroshikimate | cytosol | 4.2.1.10 | cdi:DIP1342 | -
Dahpsyn-Rxn.N | H2O + Phosphoenolpyruvate + D-Erythrose4-phosphate => DAHP + Phosphate | cytosol | 2.5.1.54, 4.1.2.15 | cdb:CDBH8_1602 | -
3-Dehydroquinate-Synthase-Rxn.D | DAHP => 5-Dehydroquinate + Phosphate | cytosol | 4.2.3.4 | cdz:CD31A_1351 | -
ATP:shikimate 3-phosphotransferase | ATP + Shikimate <=> ADP + H+ + 3-phosphoshikimate | cytosol | 2.7.1.71 | cdp:CD241_1272 | -
3-Phosphoshikimate 1-Carboxyvinyltransferase | 3-phosphoshikimate + Phosphoenolpyruvate => Phosphate + 5-O--1-Carboxyvinyl-3-phosphoshikimate | cytosol | 2.5.1.19 | cds:CDC7B_0660 | -
Chorismate Synthase | 5-O--1-Carboxyvinyl-3-phosphoshikimate => Phosphate + Chorismate | cytosol | 4.2.3.5 | cdz:CD31A_1353 or brv:CFK39_00005 | -
Chorismate Mutase | Chorismate => Prephenate | cytosol | 5.4.99.5 | cdi:DIP0834 | -
Prephenate Dehydratase | Prephenate + H+ => Phenylpyruvate + H2O + CO2 | cytosol | 4.2.1.51, 4.2.1.91 | cun:Cul210932_2191 or cdh:CDB402_2093 or chro:CXB49_20960 or pfe:PSF113_2563 | -
Prephenate Dehydrogenase | NAD + Prephenate => p-hydroxyphenylpyruvate + NADH + CO2 | cytosol | 1.3.1.12 | cde:CDHC02_0199 | -
ANS | L-Glutamine + Chorismate => Pyruvate + L-Glutamate + H+ + Anthranilate | cytosol | 4.1.3.27 | cda:CDHC04_2251 or cdp:CD241_2233 | -
ANPRT | Anthranilate + PRPP => PPi + H+ + N-5-phosphoribosyl-anthranilate | cytosol | 2.4.2.18 | daa:AKL17_1428 or cdh:CDB402_2212 | -
Pra Isomerase | N-5-phosphoribosyl-anthranilate <=> 1-(2-carboxyphenylamino)-1-deoxyribulose 5-phosphate | cytosol | 5.3.1.24 | cds:CDC7B_2328 | -
1-(2-Carboxyphenylamino)-1-deoxy-D-ribulose-5-phosphate | 1-(2-carboxyphenylamino)-1-deoxyribulose 5-phosphate + H+ => CO2 + Indoleglycerol phosphate + H2O | cytosol | 4.1.1.48 | cds:CDC7B_2328 or cdi:DIP1555 | -
(1S,2R)-1-C-(Indol-3-Yl)Glycerol 3-Phosphate D-Glyceraldehyde-3-Phosphate-Lyase | Indoleglycerol phosphate <=> Glyceraldehyde3-phosphate + indol | cytosol | 4.1.2.8, 4.2.1.20 | cdi:DIP2360 or cdh:CDB402_2209 or cdi:DIP2361 | -
L-Serine hydro-lyase (adding indoleglycerol-phosphate) | L-Serine + indol => L-Tryptophan + H2O | cytosol | 4.2.1.122, 4.2.1.20 | cdi:DIP2360 or cdh:CDB402_2209 or cdi:DIP2361 | -
Chorismate Pyruvate-Lyase (Amino-Accepting; Anthranilate-Forming) | NH3 + Chorismate => H2O + Pyruvate + H+ + Anthranilate | cytosol | 4.1.3.27 | cda:CDHC04_2251 or cdp:CD241_2233 | -